One subsystem of 2676753.3 (emmamglass/Gardnerella_Pangenome), a genome-scale metabolic model of Bifidobacteriaceae bacterium NR043: 5 reactions and 7 genes.
The model file names no subsystems; reactions are grouped by the subsystem or pathway that their identifiers have in BiGG, VMH, KEGG or MetaCyc, so a group may be only a fragment of its pathway.
Gene identifiers with a prefix, such as gva:HMPREF0424_1119, appear to be sequence matches in KEGG and can belong to other species.

1. 4-epimerase, EC 5.1.3.2
   UDP-glucose <-> UDP-galactose  (cytosol)
   Genes: gva:HMPREF0424_1119

2. UDP-D-galactopyranose furanomutase, EC 5.4.99.9
   UDP-galactose <-> UDP-D-galacto-1,4-furanose  (cytosol)
   Genes: gva:HMPREF0424_1179 or lacy:A4V08_23345

3. Galactan Galactohydrolase, EC 3.2.1.145, 3.2.1.23
   H2O -> beta D-Galactose  (cytosol)
   Genes: bbf:BBB_0459 or arh:AHiyo8_44430

4. Lactose galactohydrolase, EC 3.2.1.108
   beta-Lactose + H2O <-> beta D-Galactose + ALPHA-D-GLUCOSE  (cytosol)
   Genes: bbf:BBB_0459

5. Sucrose Alpha-Glucohydrolase, EC 3.2.1.10, 3.2.1.20, 3.2.1.26
   Sucrose + H2O <-> D-Fructose + ALPHA-D-GLUCOSE  (cytosol)
   Genes: gva:HMPREF0424_1332 or gwc:GWCH70_0704

Subsystem: Galactose metabolism